Transport in Rhodotorula toruloides NP11 (part 9 of 12)
Subsystem of Rhodosporidium toruloides-GEM_v1.3.0 (SysBioChalmers/MESBcourse), a genome-scale metabolic model of Rhodotorula toruloides NP11. It holds 2039 reactions and 125 genes.
The model file names no subsystems; reactions are grouped by the subsystem or pathway that their identifiers have in BiGG, VMH, KEGG or MetaCyc, so a group may be only a fragment of its pathway.

1452. tryptophol transport (r_2085)
   tryptophol [cytoplasm] -> tryptophol [mitochondrion]
   Note: Modeling reaction required for intercellular transport, gene unknown

1453. tryptophol transport (reversible) (r_2085_REV)
   tryptophol [mitochondrion] -> tryptophol [cytoplasm]
   Note: Modeling reaction required for intercellular transport, gene unknown

1454. xanthine transport (r_2101)
   9H-xanthine [extracellular] -> 9H-xanthine [cytoplasm]
   Note: Modeling reaction required for intercellular transport, gene unknown

1455. xanthine transport (reversible) (r_2101_REV)
   9H-xanthine [cytoplasm] -> 9H-xanthine [extracellular]
   Note: Modeling reaction required for intercellular transport, gene unknown

1456. xylitol transport (r_2105)
   xylitol [extracellular] -> xylitol [cytoplasm]
   Note: Modeling reaction required for intercellular transport, gene unknown

1457. xylitol transport (reversible) (r_2105_REV)
   xylitol [cytoplasm] -> xylitol [extracellular]
   Note: Modeling reaction required for intercellular transport, gene unknown

1458. 14-demethyllanosterol transport (r_2136)
   14-demethyllanosterol [extracellular] -> 14-demethyllanosterol [cytoplasm]
   Note: Modeling reaction required for intercellular transport, gene unknown

1459. 14-demethyllanosterol transport (reversible) (r_2136_REV)
   14-demethyllanosterol [cytoplasm] -> 14-demethyllanosterol [extracellular]
   Note: Modeling reaction required for intercellular transport, gene unknown

1460. butyrate (n-C4:0) transport (r_2190)
   butyrate [extracellular] -> butyrate [cytoplasm]
   Note: Modeling reaction required for intercellular transport, gene unknown

1461. butyrate (n-C4:0) transport (reversible) (r_2190_REV)
   butyrate [cytoplasm] -> butyrate [extracellular]
   Note: Modeling reaction required for intercellular transport, gene unknown

1462. butyrate (n-C4:0) transport, cytoplasm-peroxisome (r_2229)
   butyrate [cytoplasm] -> butyrate [peroxisome]
   Note: Modeling reaction required for intercellular transport, gene unknown

1463. butyrate (n-C4:0) transport, cytoplasm-peroxisome (reversible) (r_2229_REV)
   butyrate [peroxisome] -> butyrate [cytoplasm]
   Note: Modeling reaction required for intercellular transport, gene unknown

1464. hexanoate (n-C6:0) transport (r_2191)
   hexanoate [extracellular] -> hexanoate [cytoplasm]
   Note: Modeling reaction required for intercellular transport, gene unknown

1465. hexanoate (n-C6:0) transport (reversible) (r_2191_REV)
   hexanoate [cytoplasm] -> hexanoate [extracellular]
   Note: Modeling reaction required for intercellular transport, gene unknown

1466. hexanoate (n-C6:0) transport, cytoplasm-peroxisome (r_2230)
   hexanoate [cytoplasm] -> hexanoate [peroxisome]
   Note: Modeling reaction required for intercellular transport, gene unknown

1467. hexanoate (n-C6:0) transport, cytoplasm-peroxisome (reversible) (r_2230_REV)
   hexanoate [peroxisome] -> hexanoate [cytoplasm]
   Note: Modeling reaction required for intercellular transport, gene unknown

1468. octadecenoate (n-C18:1) transport (r_2192)
   oleate [extracellular] -> oleate [cytoplasm]
   Note: Modeling reaction required for intercellular transport, gene unknown

1469. octadecenoate (n-C18:1) transport (reversible) (r_2192_REV)
   oleate [cytoplasm] -> oleate [extracellular]
   Note: Modeling reaction required for intercellular transport, gene unknown

1470. octadecenoate (n-C18:1) transport, cytoplasm-peroxisome (r_2231)
   oleate [cytoplasm] -> oleate [peroxisome]
   Note: Modeling reaction required for intercellular transport, gene unknown

1471. octadecenoate (n-C18:1) transport, cytoplasm-peroxisome (reversible) (r_2231_REV)
   oleate [peroxisome] -> oleate [cytoplasm]
   Note: Modeling reaction required for intercellular transport, gene unknown

1472. oleate transport, cytoplasm-ER membrane (r_3513)
   oleate [cytoplasm] -> oleate [endoplasmic reticulum membrane]
   Note: Modeling reaction required for intercellular transport, gene unknown

1473. oleate transport, cytoplasm-ER membrane (reversible) (r_3513_REV)
   oleate [endoplasmic reticulum membrane] -> oleate [cytoplasm]
   Note: Modeling reaction required for intercellular transport, gene unknown

1474. octadecenoate (n-C18:1) transport, cytoplasm-lipid particle (r_3574)
   oleate [cytoplasm] -> oleate [lipid particle]
   Note: Modeling reaction required for intercellular transport, gene unknown

1475. octadecenoate (n-C18:1) transport, cytoplasm-lipid particle (reversible) (r_3574_REV)
   oleate [lipid particle] -> oleate [cytoplasm]
   Note: Modeling reaction required for intercellular transport, gene unknown

1476. oleate transport, cell envelope-cytoplasm (reversible) (r_3611_REV)
   oleate [cytoplasm] -> oleate [cell envelope]
   Note: Modeling reaction required for intercellular transport, gene unknown

1477. oleate transport, cell envelope-cytoplasm (r_3611)
   oleate [cell envelope] -> oleate [cytoplasm]
   Note: Modeling reaction required for intercellular transport, gene unknown

1478. malonyl-CoA transport, cytoplasm-ER membrane (r_3514)
   malonyl-CoA [cytoplasm] -> malonyl-CoA [endoplasmic reticulum membrane]
   Note: Modeling reaction required for intercellular transport, gene unknown

1479. malonyl-CoA transport, cytoplasm-ER membrane (reversible) (r_3514_REV)
   malonyl-CoA [endoplasmic reticulum membrane] -> malonyl-CoA [cytoplasm]
   Note: Modeling reaction required for intercellular transport, gene unknown

1480. lauroyl-CoA transport, cytoplasm-ER membrane (r_3515)
   lauroyl-CoA [cytoplasm] -> lauroyl-CoA [endoplasmic reticulum membrane]
   Note: Modeling reaction required for intercellular transport, gene unknown

1481. lauroyl-CoA transport, cytoplasm-ER membrane (reversible) (r_3515_REV)
   lauroyl-CoA [endoplasmic reticulum membrane] -> lauroyl-CoA [cytoplasm]
   Note: Modeling reaction required for intercellular transport, gene unknown

1482. lauroyl-CoA transport, cytoplasm-lipid particle (r_3575)
   lauroyl-CoA [cytoplasm] -> lauroyl-CoA [lipid particle]
   Note: Modeling reaction required for intercellular transport, gene unknown

1483. lauroyl-CoA transport, cytoplasm-lipid particle (reversible) (r_3575_REV)
   lauroyl-CoA [lipid particle] -> lauroyl-CoA [cytoplasm]
   Note: Modeling reaction required for intercellular transport, gene unknown

1484. myristoyl-CoA transport, cytoplasm-ER membrane (r_3516)
   myristoyl-CoA [cytoplasm] -> myristoyl-CoA [endoplasmic reticulum membrane]
   Note: Modeling reaction required for intercellular transport, gene unknown

1485. myristoyl-CoA transport, cytoplasm-ER membrane (reversible) (r_3516_REV)
   myristoyl-CoA [endoplasmic reticulum membrane] -> myristoyl-CoA [cytoplasm]
   Note: Modeling reaction required for intercellular transport, gene unknown

1486. myristoyl-CoA transport, cytoplasm-lipid particle (r_3576)
   myristoyl-CoA [cytoplasm] -> myristoyl-CoA [lipid particle]
   Note: Modeling reaction required for intercellular transport, gene unknown

1487. myristoyl-CoA transport, cytoplasm-lipid particle (reversible) (r_3576_REV)
   myristoyl-CoA [lipid particle] -> myristoyl-CoA [cytoplasm]
   Note: Modeling reaction required for intercellular transport, gene unknown

1488. palmitoleoyl-CoA transport, cytoplasm-ER membrane (r_3518)
   palmitoleoyl-CoA(4-) [cytoplasm] -> palmitoleoyl-CoA(4-) [endoplasmic reticulum membrane]
   Note: Modeling reaction required for intercellular transport, gene unknown

1489. palmitoleoyl-CoA transport, cytoplasm-ER membrane (reversible) (r_3518_REV)
   palmitoleoyl-CoA(4-) [endoplasmic reticulum membrane] -> palmitoleoyl-CoA(4-) [cytoplasm]
   Note: Modeling reaction required for intercellular transport, gene unknown

1490. palmitoleoyl-CoA transport, cytoplasm-lipid particle (r_3578)
   palmitoleoyl-CoA(4-) [cytoplasm] -> palmitoleoyl-CoA(4-) [lipid particle]
   Note: Modeling reaction required for intercellular transport, gene unknown

1491. palmitoleoyl-CoA transport, cytoplasm-lipid particle (reversible) (r_3578_REV)
   palmitoleoyl-CoA(4-) [lipid particle] -> palmitoleoyl-CoA(4-) [cytoplasm]
   Note: Modeling reaction required for intercellular transport, gene unknown

1492. palmitoleoyl-CoA transport, cytoplasm-mitochondrial membrane (r_3670)
   palmitoleoyl-CoA(4-) [cytoplasm] -> palmitoleoyl-CoA(4-) [mitochondrial membrane]
   Note: Modeling reaction required for intercellular transport, gene unknown

1493. palmitoleoyl-CoA transport, cytoplasm-mitochondrial membrane (reversible) (r_3670_REV)
   palmitoleoyl-CoA(4-) [mitochondrial membrane] -> palmitoleoyl-CoA(4-) [cytoplasm]
   Note: Modeling reaction required for intercellular transport, gene unknown

1494. stearoyl-CoA transport, cytoplasm-ER membrane (r_3519)
   stearoyl-CoA [cytoplasm] -> stearoyl-CoA [endoplasmic reticulum membrane]
   Note: Modeling reaction required for intercellular transport, gene unknown

1495. stearoyl-CoA transport, cytoplasm-ER membrane (reversible) (r_3519_REV)
   stearoyl-CoA [endoplasmic reticulum membrane] -> stearoyl-CoA [cytoplasm]
   Note: Modeling reaction required for intercellular transport, gene unknown

1496. stearoyl-CoA transport, cytoplasm-lipid particle (r_3579)
   stearoyl-CoA [cytoplasm] -> stearoyl-CoA [lipid particle]
   Note: Modeling reaction required for intercellular transport, gene unknown

1497. stearoyl-CoA transport, cytoplasm-lipid particle (reversible) (r_3579_REV)
   stearoyl-CoA [lipid particle] -> stearoyl-CoA [cytoplasm]
   Note: Modeling reaction required for intercellular transport, gene unknown

1498. oleoyl-CoA transport, cytoplasm-ER membrane (r_3520)
   oleoyl-CoA [cytoplasm] -> oleoyl-CoA [endoplasmic reticulum membrane]
   Note: Modeling reaction required for intercellular transport, gene unknown

1499. oleoyl-CoA transport, cytoplasm-ER membrane (reversible) (r_3520_REV)
   oleoyl-CoA [endoplasmic reticulum membrane] -> oleoyl-CoA [cytoplasm]
   Note: Modeling reaction required for intercellular transport, gene unknown

1500. oleoyl-CoA transport, cytoplasm-lipid particle (r_3580)
   oleoyl-CoA [cytoplasm] -> oleoyl-CoA [lipid particle]
   Note: Modeling reaction required for intercellular transport, gene unknown

1501. oleoyl-CoA transport, cytoplasm-lipid particle (reversible) (r_3580_REV)
   oleoyl-CoA [lipid particle] -> oleoyl-CoA [cytoplasm]
   Note: Modeling reaction required for intercellular transport, gene unknown

1502. oleoyl-CoA transport, cytoplasm-mitochondrial membrane (r_3671)
   oleoyl-CoA [cytoplasm] -> oleoyl-CoA [mitochondrial membrane]
   Note: Modeling reaction required for intercellular transport, gene unknown

1503. oleoyl-CoA transport, cytoplasm-mitochondrial membrane (reversible) (r_3671_REV)
   oleoyl-CoA [mitochondrial membrane] -> oleoyl-CoA [cytoplasm]
   Note: Modeling reaction required for intercellular transport, gene unknown

1504. icosanoyl-CoA transport, cytoplasm-ER membrane (r_3521)
   icosanoyl-CoA [cytoplasm] -> icosanoyl-CoA [endoplasmic reticulum membrane]
   Note: Modeling reaction required for intercellular transport, gene unknown

1505. icosanoyl-CoA transport, cytoplasm-ER membrane (reversible) (r_3521_REV)
   icosanoyl-CoA [endoplasmic reticulum membrane] -> icosanoyl-CoA [cytoplasm]
   Note: Modeling reaction required for intercellular transport, gene unknown

1506. icosanoyl-CoA transport, cell envelope-cytoplasm (reversible) (r_3612_REV)
   icosanoyl-CoA [cytoplasm] -> icosanoyl-CoA [cell envelope]
   Note: Modeling reaction required for intercellular transport, gene unknown

1507. icosanoyl-CoA transport, cell envelope-cytoplasm (r_3612)
   icosanoyl-CoA [cell envelope] -> icosanoyl-CoA [cytoplasm]
   Note: Modeling reaction required for intercellular transport, gene unknown

1508. docosanoyl-CoA transport, cytoplasm-ER membrane (r_3522)
   docosanoyl-CoA [cytoplasm] -> docosanoyl-CoA [endoplasmic reticulum membrane]
   Note: Modeling reaction required for intercellular transport, gene unknown

1509. docosanoyl-CoA transport, cytoplasm-ER membrane (reversible) (r_3522_REV)
   docosanoyl-CoA [endoplasmic reticulum membrane] -> docosanoyl-CoA [cytoplasm]
   Note: Modeling reaction required for intercellular transport, gene unknown

1510. docosanoyl-CoA transport, lipid particle-cytoplasm (reversible) (r_3598_REV)
   docosanoyl-CoA [cytoplasm] -> docosanoyl-CoA [lipid particle]
   Note: Modeling reaction required for intercellular transport, gene unknown

1511. docosanoyl-CoA transport, lipid particle-cytoplasm (r_3598)
   docosanoyl-CoA [lipid particle] -> docosanoyl-CoA [cytoplasm]
   Note: Modeling reaction required for intercellular transport, gene unknown

1512. docosanoyl-CoA transport, cell envelope-cytoplasm (reversible) (r_3613_REV)
   docosanoyl-CoA [cytoplasm] -> docosanoyl-CoA [cell envelope]
   Note: Modeling reaction required for intercellular transport, gene unknown

1513. docosanoyl-CoA transport, cell envelope-cytoplasm (r_3613)
   docosanoyl-CoA [cell envelope] -> docosanoyl-CoA [cytoplasm]
   Note: Modeling reaction required for intercellular transport, gene unknown

1514. CTP transport, cytoplasm-ER membrane (r_3538)
   CTP [cytoplasm] -> CTP [endoplasmic reticulum membrane]
   Note: Modeling reaction required for intercellular transport, gene unknown

1515. CTP transport, cytoplasm-ER membrane (reversible) (r_3538_REV)
   CTP [endoplasmic reticulum membrane] -> CTP [cytoplasm]
   Note: Modeling reaction required for intercellular transport, gene unknown

1516. CDP-ethanolamine transport, cytoplasm-ER membrane (r_3541)
   CDP-ethanolamine [cytoplasm] -> CDP-ethanolamine [endoplasmic reticulum membrane]
   Note: Modeling reaction required for intercellular transport, gene unknown

1517. CDP-ethanolamine transport, cytoplasm-ER membrane (reversible) (r_3541_REV)
   CDP-ethanolamine [endoplasmic reticulum membrane] -> CDP-ethanolamine [cytoplasm]
   Note: Modeling reaction required for intercellular transport, gene unknown

1518. CDP-choline transport, cytoplasm-ER membrane (r_3542)
   CDP-choline [cytoplasm] -> CDP-choline [endoplasmic reticulum membrane]
   Note: Modeling reaction required for intercellular transport, gene unknown

1519. CDP-choline transport, cytoplasm-ER membrane (reversible) (r_3542_REV)
   CDP-choline [endoplasmic reticulum membrane] -> CDP-choline [cytoplasm]
   Note: Modeling reaction required for intercellular transport, gene unknown

1520. 1-phosphatidyl-1D-myo-inositol 4-phosphate (1-16:0, 2-18:1) transport, cell envelope-cytoplasm (r_3628)
   1-phosphatidyl-1D-myo-inositol 4-phosphate (1-16:0, 2-18:1) [cell envelope] -> 1-phosphatidyl-1D-myo-inositol 4-phosphate (1-16:0, 2-18:1) [cytoplasm]

1521. 1-phosphatidyl-1D-myo-inositol 4-phosphate (1-16:0, 2-18:1) transport, cell envelope-cytoplasm (reversible) (r_3628_REV)
   1-phosphatidyl-1D-myo-inositol 4-phosphate (1-16:0, 2-18:1) [cytoplasm] -> 1-phosphatidyl-1D-myo-inositol 4-phosphate (1-16:0, 2-18:1) [cell envelope]

1522. 1-phosphatidyl-1D-myo-inositol 4-phosphate (1-16:0, 2-18:1) transport, cell envelope-endoplasmic reticulum membrane (t_0652)
   1-phosphatidyl-1D-myo-inositol 4-phosphate (1-16:0, 2-18:1) [cell envelope] -> 1-phosphatidyl-1D-myo-inositol 4-phosphate (1-16:0, 2-18:1) [endoplasmic reticulum membrane]

1523. 1-phosphatidyl-1D-myo-inositol 4-phosphate (1-16:0, 2-18:1) transport, cell envelope-endoplasmic reticulum membrane (reversible) (t_0652_REV)
   1-phosphatidyl-1D-myo-inositol 4-phosphate (1-16:0, 2-18:1) [endoplasmic reticulum membrane] -> 1-phosphatidyl-1D-myo-inositol 4-phosphate (1-16:0, 2-18:1) [cell envelope]

1524. 1-phosphatidyl-1D-myo-inositol 4-phosphate (1-18:0, 2-18:1) transport, cell envelope-cytoplasm (r_3630)
   1-phosphatidyl-1D-myo-inositol 4-phosphate (1-18:0, 2-18:1) [cell envelope] -> 1-phosphatidyl-1D-myo-inositol 4-phosphate (1-18:0, 2-18:1) [cytoplasm]

1525. 1-phosphatidyl-1D-myo-inositol 4-phosphate (1-18:0, 2-18:1) transport, cell envelope-cytoplasm (reversible) (r_3630_REV)
   1-phosphatidyl-1D-myo-inositol 4-phosphate (1-18:0, 2-18:1) [cytoplasm] -> 1-phosphatidyl-1D-myo-inositol 4-phosphate (1-18:0, 2-18:1) [cell envelope]

1526. 1-phosphatidyl-1D-myo-inositol 4-phosphate (1-18:0, 2-18:1) transport, cell envelope-endoplasmic reticulum membrane (t_0655)
   1-phosphatidyl-1D-myo-inositol 4-phosphate (1-18:0, 2-18:1) [cell envelope] -> 1-phosphatidyl-1D-myo-inositol 4-phosphate (1-18:0, 2-18:1) [endoplasmic reticulum membrane]

1527. 1-phosphatidyl-1D-myo-inositol 4-phosphate (1-18:0, 2-18:1) transport, cell envelope-endoplasmic reticulum membrane (reversible) (t_0655_REV)
   1-phosphatidyl-1D-myo-inositol 4-phosphate (1-18:0, 2-18:1) [endoplasmic reticulum membrane] -> 1-phosphatidyl-1D-myo-inositol 4-phosphate (1-18:0, 2-18:1) [cell envelope]

1528. 1-phosphatidyl-1D-myo-inositol 3,5-bisphosphate (1-16:0, 2-18:1) transport, vacuolar membrane-cytoplasm (r_3658)
   1-phosphatidyl-1D-myo-inositol 3,5-bisphosphate (1-16:0, 2-18:1) [vacuolar membrane] -> 1-phosphatidyl-1D-myo-inositol 3,5-bisphosphate (1-16:0, 2-18:1) [cytoplasm]

1529. 1-phosphatidyl-1D-myo-inositol 3,5-bisphosphate (1-16:0, 2-18:1) transport, vacuolar membrane-cytoplasm (reversible) (r_3658_REV)
   1-phosphatidyl-1D-myo-inositol 3,5-bisphosphate (1-16:0, 2-18:1) [cytoplasm] -> 1-phosphatidyl-1D-myo-inositol 3,5-bisphosphate (1-16:0, 2-18:1) [vacuolar membrane]

1530. 1-phosphatidyl-1D-myo-inositol 3,5-bisphosphate (1-16:0, 2-18:1) transport, vacuolar membrane-cell envelope (r_3953)
   1-phosphatidyl-1D-myo-inositol 3,5-bisphosphate (1-16:0, 2-18:1) [vacuolar membrane] -> 1-phosphatidyl-1D-myo-inositol 3,5-bisphosphate (1-16:0, 2-18:1) [cell envelope]

1531. 1-phosphatidyl-1D-myo-inositol 3,5-bisphosphate (1-16:0, 2-18:1) transport, vacuolar membrane-cell envelope (reversible) (r_3953_REV)
   1-phosphatidyl-1D-myo-inositol 3,5-bisphosphate (1-16:0, 2-18:1) [cell envelope] -> 1-phosphatidyl-1D-myo-inositol 3,5-bisphosphate (1-16:0, 2-18:1) [vacuolar membrane]

1532. 1-phosphatidyl-1D-myo-inositol 3,5-bisphosphate (1-18:0, 2-18:1) transport, vacuolar membrane-cytoplasm (r_3660)
   1-phosphatidyl-1D-myo-inositol 3,5-bisphosphate (1-18:0, 2-18:1) [vacuolar membrane] -> 1-phosphatidyl-1D-myo-inositol 3,5-bisphosphate (1-18:0, 2-18:1) [cytoplasm]

1533. 1-phosphatidyl-1D-myo-inositol 3,5-bisphosphate (1-18:0, 2-18:1) transport, vacuolar membrane-cytoplasm (reversible) (r_3660_REV)
   1-phosphatidyl-1D-myo-inositol 3,5-bisphosphate (1-18:0, 2-18:1) [cytoplasm] -> 1-phosphatidyl-1D-myo-inositol 3,5-bisphosphate (1-18:0, 2-18:1) [vacuolar membrane]

1534. 1-phosphatidyl-1D-myo-inositol 3,5-bisphosphate (1-18:0, 2-18:1) transport, vacuolar membrane-cell envelope (r_3955)
   1-phosphatidyl-1D-myo-inositol 3,5-bisphosphate (1-18:0, 2-18:1) [vacuolar membrane] -> 1-phosphatidyl-1D-myo-inositol 3,5-bisphosphate (1-18:0, 2-18:1) [cell envelope]

1535. 1-phosphatidyl-1D-myo-inositol 3,5-bisphosphate (1-18:0, 2-18:1) transport, vacuolar membrane-cell envelope (reversible) (r_3955_REV)
   1-phosphatidyl-1D-myo-inositol 3,5-bisphosphate (1-18:0, 2-18:1) [cell envelope] -> 1-phosphatidyl-1D-myo-inositol 3,5-bisphosphate (1-18:0, 2-18:1) [vacuolar membrane]

1536. cerotic acid transport, ER membrane-lipid particle (r_3684)
   cerotic acid [endoplasmic reticulum membrane] -> cerotic acid [lipid particle]
   Note: Modeling reaction required for intercellular transport, gene unknown

1537. cerotic acid transport, ER membrane-lipid particle (reversible) (r_3684_REV)
   cerotic acid [lipid particle] -> cerotic acid [endoplasmic reticulum membrane]
   Note: Modeling reaction required for intercellular transport, gene unknown

1538. cerotic acid transport, cell envelope-ER membrane (reversible) (r_3902_REV)
   cerotic acid [endoplasmic reticulum membrane] -> cerotic acid [cell envelope]
   Note: Modeling reaction required for intercellular transport, gene unknown

1539. cerotic acid transport, cell envelope-ER membrane (r_3902)
   cerotic acid [cell envelope] -> cerotic acid [endoplasmic reticulum membrane]
   Note: Modeling reaction required for intercellular transport, gene unknown

1540. cerotic acid transport, ER membrane-ER (r_3938)
   cerotic acid [endoplasmic reticulum membrane] -> cerotic acid [endoplasmic reticulum]
   Note: Modeling reaction required for intercellular transport, gene unknown

1541. cerotic acid transport, ER membrane-ER (reversible) (r_3938_REV)
   cerotic acid [endoplasmic reticulum] -> cerotic acid [endoplasmic reticulum membrane]
   Note: Modeling reaction required for intercellular transport, gene unknown

1542. TAG (1-16:0, 2-18:1, 3-16:0) transport, ER membrane-lipid particle (r_3701)
   triglyceride (1-16:0, 2-18:1, 3-16:0) [endoplasmic reticulum membrane] -> triglyceride (1-16:0, 2-18:1, 3-16:0) [lipid particle]

1543. TAG (1-16:0, 2-18:1, 3-16:0) transport, ER membrane-lipid particle (reversible) (r_3701_REV)
   triglyceride (1-16:0, 2-18:1, 3-16:0) [lipid particle] -> triglyceride (1-16:0, 2-18:1, 3-16:0) [endoplasmic reticulum membrane]

1544. triglyceride (1-16:0, 2-18:1, 3-16:0) [endoplasmic reticulum membrane] SLIME rxn (t_0828)
   triglyceride (1-16:0, 2-18:1, 3-16:0) [endoplasmic reticulum membrane] -> 0.83335 triglyceride backbone [cytoplasm] + 0.51284 C16:0 chain [cytoplasm] + 0.28246 C18:1 chain [cytoplasm]

1545. triglyceride transport, ER membrane-cytoplasm (reversible) (r_4038_REV)
   triglyceride backbone [cytoplasm] -> triglyceride backbone [endoplasmic reticulum membrane]
   Note: Modeling reaction required for intercellular transport, gene unknown

1546. triglyceride transport, ER membrane-cytoplasm (r_4038)
   triglyceride backbone [endoplasmic reticulum membrane] -> triglyceride backbone [cytoplasm]
   Note: Modeling reaction required for intercellular transport, gene unknown

1547. TAG (1-16:0, 2-18:1, 3-18:0) transport, ER membrane-lipid particle (r_3703)
   triglyceride (1-16:0, 2-18:1, 3-18:0) [endoplasmic reticulum membrane] -> triglyceride (1-16:0, 2-18:1, 3-18:0) [lipid particle]

1548. TAG (1-16:0, 2-18:1, 3-18:0) transport, ER membrane-lipid particle (reversible) (r_3703_REV)
   triglyceride (1-16:0, 2-18:1, 3-18:0) [lipid particle] -> triglyceride (1-16:0, 2-18:1, 3-18:0) [endoplasmic reticulum membrane]

1549. triglyceride (1-16:0, 2-18:1, 3-18:0) [endoplasmic reticulum membrane] SLIME rxn (t_0829)
   triglyceride (1-16:0, 2-18:1, 3-18:0) [endoplasmic reticulum membrane] -> 0.86141 triglyceride backbone [cytoplasm] + 0.25642 C16:0 chain [cytoplasm] + 0.28448 C18:0 chain [cytoplasm] + 0.28246 C18:1 chain [cytoplasm]

1550. TAG (1-16:0, 2-18:1, 3-18:1) transport, ER membrane-lipid particle (r_3704)
   triglyceride (1-16:0, 2-18:1, 3-18:1) [endoplasmic reticulum membrane] -> triglyceride (1-16:0, 2-18:1, 3-18:1) [lipid particle]

1551. TAG (1-16:0, 2-18:1, 3-18:1) transport, ER membrane-lipid particle (reversible) (r_3704_REV)
   triglyceride (1-16:0, 2-18:1, 3-18:1) [lipid particle] -> triglyceride (1-16:0, 2-18:1, 3-18:1) [endoplasmic reticulum membrane]

1552. triglyceride (1-16:0, 2-18:1, 3-18:1) [endoplasmic reticulum membrane] SLIME rxn (t_0830)
   triglyceride (1-16:0, 2-18:1, 3-18:1) [endoplasmic reticulum membrane] -> 0.85939 triglyceride backbone [cytoplasm] + 0.25642 C16:0 chain [cytoplasm] + 0.56492 C18:1 chain [cytoplasm]

1553. TAG (1-18:0, 2-18:1, 3-16:0) transport, ER membrane-lipid particle (r_3709)
   triglyceride (1-18:0, 2-18:1, 3-16:0) [endoplasmic reticulum membrane] -> triglyceride (1-18:0, 2-18:1, 3-16:0) [lipid particle]

1554. TAG (1-18:0, 2-18:1, 3-16:0) transport, ER membrane-lipid particle (reversible) (r_3709_REV)
   triglyceride (1-18:0, 2-18:1, 3-16:0) [lipid particle] -> triglyceride (1-18:0, 2-18:1, 3-16:0) [endoplasmic reticulum membrane]

1555. triglyceride (1-18:0, 2-18:1, 3-16:0) [endoplasmic reticulum membrane] SLIME rxn (t_0837)
   triglyceride (1-18:0, 2-18:1, 3-16:0) [endoplasmic reticulum membrane] -> 0.86141 triglyceride backbone [cytoplasm] + 0.25642 C16:0 chain [cytoplasm] + 0.28448 C18:0 chain [cytoplasm] + 0.28246 C18:1 chain [cytoplasm]

1556. TAG (1-18:0, 2-18:1, 3-18:0) transport, ER membrane-lipid particle (r_3711)
   triglyceride (1-18:0, 2-18:1, 3-18:0) [endoplasmic reticulum membrane] -> triglyceride (1-18:0, 2-18:1, 3-18:0) [lipid particle]

1557. TAG (1-18:0, 2-18:1, 3-18:0) transport, ER membrane-lipid particle (reversible) (r_3711_REV)
   triglyceride (1-18:0, 2-18:1, 3-18:0) [lipid particle] -> triglyceride (1-18:0, 2-18:1, 3-18:0) [endoplasmic reticulum membrane]

1558. triglyceride (1-18:0, 2-18:1, 3-18:0) [endoplasmic reticulum membrane] SLIME rxn (t_0838)
   triglyceride (1-18:0, 2-18:1, 3-18:0) [endoplasmic reticulum membrane] -> 0.88947 triglyceride backbone [cytoplasm] + 0.56896 C18:0 chain [cytoplasm] + 0.28246 C18:1 chain [cytoplasm]

1559. TAG (1-18:0, 2-18:1, 3-18:1) transport, ER membrane-lipid particle (r_3712)
   triglyceride (1-18:0, 2-18:1, 3-18:1) [endoplasmic reticulum membrane] -> triglyceride (1-18:0, 2-18:1, 3-18:1) [lipid particle]

1560. TAG (1-18:0, 2-18:1, 3-18:1) transport, ER membrane-lipid particle (reversible) (r_3712_REV)
   triglyceride (1-18:0, 2-18:1, 3-18:1) [lipid particle] -> triglyceride (1-18:0, 2-18:1, 3-18:1) [endoplasmic reticulum membrane]

1561. triglyceride (1-18:0, 2-18:1, 3-18:1) [endoplasmic reticulum membrane] SLIME rxn (t_0839)
   triglyceride (1-18:0, 2-18:1, 3-18:1) [endoplasmic reticulum membrane] -> 0.88745 triglyceride backbone [cytoplasm] + 0.28448 C18:0 chain [cytoplasm] + 0.56492 C18:1 chain [cytoplasm]

1562. ergosteryl palmitoleate transport, ER membrane-lipid particle (r_3721)
   ergosteryl palmitoleate [endoplasmic reticulum membrane] -> ergosteryl palmitoleate [lipid particle]
   Note: Modeling reaction required for intercellular transport, gene unknown

1563. ergosteryl palmitoleate transport, ER membrane-lipid particle (reversible) (r_3721_REV)
   ergosteryl palmitoleate [lipid particle] -> ergosteryl palmitoleate [endoplasmic reticulum membrane]
   Note: Modeling reaction required for intercellular transport, gene unknown

1564. ergosteryl oleate transport, ER membrane-lipid particle (r_3722)
   ergosteryl oleate [endoplasmic reticulum membrane] -> ergosteryl oleate [lipid particle]
   Note: Modeling reaction required for intercellular transport, gene unknown

1565. ergosteryl oleate transport, ER membrane-lipid particle (reversible) (r_3722_REV)
   ergosteryl oleate [lipid particle] -> ergosteryl oleate [endoplasmic reticulum membrane]
   Note: Modeling reaction required for intercellular transport, gene unknown

1566. episteryl palmitoleate transport, ER membrane-lipid particle (r_3723)
   episteryl palmitoleate [endoplasmic reticulum membrane] -> episteryl palmitoleate [lipid particle]
   Note: Modeling reaction required for intercellular transport, gene unknown

1567. episteryl palmitoleate transport, ER membrane-lipid particle (reversible) (r_3723_REV)
   episteryl palmitoleate [lipid particle] -> episteryl palmitoleate [endoplasmic reticulum membrane]
   Note: Modeling reaction required for intercellular transport, gene unknown

1568. episteryl oleate transport, ER membrane-lipid particle (r_3724)
   episteryl oleate [endoplasmic reticulum membrane] -> episteryl oleate [lipid particle]
   Note: Modeling reaction required for intercellular transport, gene unknown

1569. episteryl oleate transport, ER membrane-lipid particle (reversible) (r_3724_REV)
   episteryl oleate [lipid particle] -> episteryl oleate [endoplasmic reticulum membrane]
   Note: Modeling reaction required for intercellular transport, gene unknown

1570. fecosteryl palmitoleate transport, ER membrane-lipid particle (r_3725)
   fecosteryl palmitoleate [endoplasmic reticulum membrane] -> fecosteryl palmitoleate [lipid particle]
   Note: Modeling reaction required for intercellular transport, gene unknown

1571. fecosteryl palmitoleate transport, ER membrane-lipid particle (reversible) (r_3725_REV)
   fecosteryl palmitoleate [lipid particle] -> fecosteryl palmitoleate [endoplasmic reticulum membrane]
   Note: Modeling reaction required for intercellular transport, gene unknown

1572. fecosteryl oleate transport, ER membrane-lipid particle (r_3726)
   fecosteryl oleate [endoplasmic reticulum membrane] -> fecosteryl oleate [lipid particle]
   Note: Modeling reaction required for intercellular transport, gene unknown

1573. fecosteryl oleate transport, ER membrane-lipid particle (reversible) (r_3726_REV)
   fecosteryl oleate [lipid particle] -> fecosteryl oleate [endoplasmic reticulum membrane]
   Note: Modeling reaction required for intercellular transport, gene unknown

1574. lanosteryl palmitoleate transport, ER membrane-lipid particle (r_3727)
   lanosteryl palmitoleate [endoplasmic reticulum membrane] -> lanosteryl palmitoleate [lipid particle]
   Note: Modeling reaction required for intercellular transport, gene unknown

1575. lanosteryl palmitoleate transport, ER membrane-lipid particle (reversible) (r_3727_REV)
   lanosteryl palmitoleate [lipid particle] -> lanosteryl palmitoleate [endoplasmic reticulum membrane]
   Note: Modeling reaction required for intercellular transport, gene unknown

1576. lanosteryl oleate transport, ER membrane-lipid particle (r_3728)
   lanosteryl oleate [endoplasmic reticulum membrane] -> lanosteryl oleate [lipid particle]
   Note: Modeling reaction required for intercellular transport, gene unknown

1577. lanosteryl oleate transport, ER membrane-lipid particle (reversible) (r_3728_REV)
   lanosteryl oleate [lipid particle] -> lanosteryl oleate [endoplasmic reticulum membrane]
   Note: Modeling reaction required for intercellular transport, gene unknown

1578. zymosteryl palmitoleate transport, ER membrane-lipid particle (r_3729)
   zymosteryl palmitoleate [endoplasmic reticulum membrane] -> zymosteryl palmitoleate [lipid particle]
   Note: Modeling reaction required for intercellular transport, gene unknown

1579. zymosteryl palmitoleate transport, ER membrane-lipid particle (reversible) (r_3729_REV)
   zymosteryl palmitoleate [lipid particle] -> zymosteryl palmitoleate [endoplasmic reticulum membrane]
   Note: Modeling reaction required for intercellular transport, gene unknown

1580. zymosteryl palmitoleate transport, ER membrane-cell envelope (r_3927)
   zymosteryl palmitoleate [endoplasmic reticulum membrane] -> zymosteryl palmitoleate [cell envelope]
   Note: Modeling reaction required for intercellular transport, gene unknown

1581. zymosteryl palmitoleate transport, ER membrane-cell envelope (reversible) (r_3927_REV)
   zymosteryl palmitoleate [cell envelope] -> zymosteryl palmitoleate [endoplasmic reticulum membrane]
   Note: Modeling reaction required for intercellular transport, gene unknown

1582. zymosteryl oleate transport, ER membrane-lipid particle (r_3730)
   zymosteryl oleate [endoplasmic reticulum membrane] -> zymosteryl oleate [lipid particle]
   Note: Modeling reaction required for intercellular transport, gene unknown

1583. zymosteryl oleate transport, ER membrane-lipid particle (reversible) (r_3730_REV)
   zymosteryl oleate [lipid particle] -> zymosteryl oleate [endoplasmic reticulum membrane]
   Note: Modeling reaction required for intercellular transport, gene unknown

1584. zymosteryl oleate transport, ER membrane-cell envelope (r_3928)
   zymosteryl oleate [endoplasmic reticulum membrane] -> zymosteryl oleate [cell envelope]
   Note: Modeling reaction required for intercellular transport, gene unknown

1585. zymosteryl oleate transport, ER membrane-cell envelope (reversible) (r_3928_REV)
   zymosteryl oleate [cell envelope] -> zymosteryl oleate [endoplasmic reticulum membrane]
   Note: Modeling reaction required for intercellular transport, gene unknown

1586. phosphatidylcholine (1-16:0, 2-18:1) transport, ER membrane-lipid particle (r_3735)
   phosphatidylcholine (1-16:0, 2-18:1) [endoplasmic reticulum membrane] -> phosphatidylcholine (1-16:0, 2-18:1) [lipid particle]

1587. phosphatidylcholine (1-16:0, 2-18:1) transport, ER membrane-lipid particle (reversible) (r_3735_REV)
   phosphatidylcholine (1-16:0, 2-18:1) [lipid particle] -> phosphatidylcholine (1-16:0, 2-18:1) [endoplasmic reticulum membrane]

1588. phosphatidylcholine (1-16:0, 2-18:1) transport, ER membrane-mitochondrial membrane (r_3785)
   phosphatidylcholine (1-16:0, 2-18:1) [endoplasmic reticulum membrane] -> phosphatidylcholine (1-16:0, 2-18:1) [mitochondrial membrane]

1589. phosphatidylcholine (1-16:0, 2-18:1) transport, ER membrane-mitochondrial membrane (reversible) (r_3785_REV)
   phosphatidylcholine (1-16:0, 2-18:1) [mitochondrial membrane] -> phosphatidylcholine (1-16:0, 2-18:1) [endoplasmic reticulum membrane]

1590. phosphatidylcholine (1-16:0, 2-18:1) transport, ER membrane-cell envelope (r_3881)
   phosphatidylcholine (1-16:0, 2-18:1) [endoplasmic reticulum membrane] -> phosphatidylcholine (1-16:0, 2-18:1) [cell envelope]

1591. phosphatidylcholine (1-16:0, 2-18:1) transport, ER membrane-cell envelope (reversible) (r_3881_REV)
   phosphatidylcholine (1-16:0, 2-18:1) [cell envelope] -> phosphatidylcholine (1-16:0, 2-18:1) [endoplasmic reticulum membrane]

1592. phosphatidylcholine (1-16:0, 2-18:1) [endoplasmic reticulum membrane] SLIME rxn (t_0822)
   phosphatidylcholine (1-16:0, 2-18:1) [endoplasmic reticulum membrane] -> 0.74407 phosphatidylcholine backbone [cytoplasm] + 0.25642 C16:0 chain [cytoplasm] + 0.28246 C18:1 chain [cytoplasm]

1593. phosphatidylcholine transport, ER membrane-cytoplasm (reversible) (r_3996_REV)
   phosphatidylcholine backbone [cytoplasm] -> phosphatidylcholine backbone [endoplasmic reticulum membrane]
   Note: Modeling reaction required for intercellular transport, gene unknown

1594. phosphatidylcholine transport, ER membrane-cytoplasm (r_3996)
   phosphatidylcholine backbone [endoplasmic reticulum membrane] -> phosphatidylcholine backbone [cytoplasm]
   Note: Modeling reaction required for intercellular transport, gene unknown

1595. phosphatidylcholine (1-18:0, 2-18:1) transport, ER membrane-lipid particle (r_3737)
   phosphatidylcholine (1-18:0, 2-18:1) [endoplasmic reticulum membrane] -> phosphatidylcholine (1-18:0, 2-18:1) [lipid particle]

1596. phosphatidylcholine (1-18:0, 2-18:1) transport, ER membrane-lipid particle (reversible) (r_3737_REV)
   phosphatidylcholine (1-18:0, 2-18:1) [lipid particle] -> phosphatidylcholine (1-18:0, 2-18:1) [endoplasmic reticulum membrane]

1597. phosphatidylcholine (1-18:0, 2-18:1) transport, ER membrane-mitochondrial membrane (r_3787)
   phosphatidylcholine (1-18:0, 2-18:1) [endoplasmic reticulum membrane] -> phosphatidylcholine (1-18:0, 2-18:1) [mitochondrial membrane]

1598. phosphatidylcholine (1-18:0, 2-18:1) transport, ER membrane-mitochondrial membrane (reversible) (r_3787_REV)
   phosphatidylcholine (1-18:0, 2-18:1) [mitochondrial membrane] -> phosphatidylcholine (1-18:0, 2-18:1) [endoplasmic reticulum membrane]

1599. phosphatidylcholine (1-18:0, 2-18:1) transport, ER membrane-cell envelope (r_3883)
   phosphatidylcholine (1-18:0, 2-18:1) [endoplasmic reticulum membrane] -> phosphatidylcholine (1-18:0, 2-18:1) [cell envelope]

1600. phosphatidylcholine (1-18:0, 2-18:1) transport, ER membrane-cell envelope (reversible) (r_3883_REV)
   phosphatidylcholine (1-18:0, 2-18:1) [cell envelope] -> phosphatidylcholine (1-18:0, 2-18:1) [endoplasmic reticulum membrane]

1601. phosphatidylcholine (1-18:0, 2-18:1) [endoplasmic reticulum membrane] SLIME rxn (t_0825)
   phosphatidylcholine (1-18:0, 2-18:1) [endoplasmic reticulum membrane] -> 0.77213 phosphatidylcholine backbone [cytoplasm] + 0.28448 C18:0 chain [cytoplasm] + 0.28246 C18:1 chain [cytoplasm]

1602. phosphatidylethanolamine (1-16:0, 2-18:1) transport, ER membrane-lipid particle (r_3743)
   phosphatidylethanolamine (1-16:0, 2-18:1) [endoplasmic reticulum membrane] -> phosphatidylethanolamine (1-16:0, 2-18:1) [lipid particle]

1603. phosphatidylethanolamine (1-16:0, 2-18:1) transport, ER membrane-lipid particle (reversible) (r_3743_REV)
   phosphatidylethanolamine (1-16:0, 2-18:1) [lipid particle] -> phosphatidylethanolamine (1-16:0, 2-18:1) [endoplasmic reticulum membrane]

1604. phosphatidylethanolamine (1-16:0, 2-18:1) transport, ER membrane-cell envelope (r_3889)
   phosphatidylethanolamine (1-16:0, 2-18:1) [endoplasmic reticulum membrane] -> phosphatidylethanolamine (1-16:0, 2-18:1) [cell envelope]

1605. phosphatidylethanolamine (1-16:0, 2-18:1) transport, ER membrane-cell envelope (reversible) (r_3889_REV)
   phosphatidylethanolamine (1-16:0, 2-18:1) [cell envelope] -> phosphatidylethanolamine (1-16:0, 2-18:1) [endoplasmic reticulum membrane]

1606. phosphatidylethanolamine (1-16:0, 2-18:1) transport, ER membrane-mitochondrial membrane (t_0754)
   phosphatidylethanolamine (1-16:0, 2-18:1) [endoplasmic reticulum membrane] -> phosphatidylethanolamine (1-16:0, 2-18:1) [mitochondrial membrane]

1607. phosphatidylethanolamine (1-16:0, 2-18:1) transport, ER membrane-mitochondrial membrane (reversible) (t_0754_REV)
   phosphatidylethanolamine (1-16:0, 2-18:1) [mitochondrial membrane] -> phosphatidylethanolamine (1-16:0, 2-18:1) [endoplasmic reticulum membrane]